One subsystem of 2702.174 (emmamglass/Gardnerella_Pangenome), a genome-scale metabolic model of Gardnerella vaginalis: 3 reactions and 3 genes.
The model file names no subsystems; reactions are grouped by the subsystem or pathway that their identifiers have in BiGG, VMH, KEGG or MetaCyc, so a group may be only a fragment of its pathway.
Gene identifiers with a prefix, such as gva:HMPREF0424_1100, appear to be sequence matches in KEGG and can belong to other species.

1. UDP-N-acetylmuramate:L-alanine ligase (ADP-forming), EC 6.3.2.8
   UDP-MurNAc + ATP + L-Alanine => UDP-N-acetylmuramoyl-L-alanine + ADP + Phosphate + H+  (cytosol)
   Genes: gva:HMPREF0424_1100

2. UDP-N-acetylmuramoyl-L-alanine:D-glutamate ligase(ADP-forming), EC 6.3.2.9
   D-Glutamate + UDP-N-acetylmuramoyl-L-alanine + ATP => UDP-N-acetylmuramoyl-L-alanyl-D-glutamate + ADP + Phosphate + H+  (cytosol)
   Genes: gva:HMPREF0424_1103

3. Glutamate Racemase, EC 5.1.1.3
   L-Glutamate <=> D-Glutamate  (cytosol)
   Genes: gva:HMPREF0424_0440

Subsystem: D-Glutamine and D-glutamate metabolism